One subsystem of Path2Models BMID000000141429, a genome-scale metabolic model of Lactobacillus reuteri (strain DSM 20016): 7 reactions and 8 genes.
The model assigns no subsystems; reactions are grouped by the KEGG pathway of their KEGG reaction, so a group may be only a fragment of its pathway. Arrows are two-way because the pipeline did not curate directions.

reaction | equation | compartment | EC | gene rule | PMID
ATP:D-glucose 6-phosphotransferase | H(+) + beta-D-glucose 6-phosphate(2-) + ADP <-> ATP + D-glucopyranose | intracellular | 2.7.1.1, 2.7.1.2 | Lreu_1206 | -
1D-myo-Inositol 3-phosphate phosphohydrolase | H2O + 1D-myo-inositol 3-phosphate(2-) <-> myo-inositol + phosphate | intracellular | 3.1.3.25 | Lreu_0636 | -
dTDP-6-deoxy-L-talose:NADP+ 4-oxidoreductase | H(+) + dTDP-4-dehydro-6-deoxy-L-mannose(2-) + NADPH <-> NADP(+) + dTDP-6-deoxy-beta-L-mannose | intracellular | 1.1.1.133, 1.1.1.134 | Lreu_1054 or MetaCyc_GC7Y_1114_MONOMER | -
alpha-D-Glucose 1-phosphate 1,6-phosphomutase | beta-D-glucose 6-phosphate(2-) <-> alpha-D-glucose 1-phosphate(2-) | intracellular | 5.4.2.2, 5.4.2.5 | Lreu_0380 | -
dTTP:alpha-D-glucose-1-phosphate thymidylyltransferase | H(+) + diphosphate(3-) + dTDP-alpha-D-glucose <-> H(+) + dTTP(3-) + alpha-D-glucose 1-phosphate(2-) | intracellular | 2.7.7.24, 2.7.7.33 | MetaCyc_GC7Y_387_MONOMER | -
dTDP-4-dehydro-6-deoxy-D-glucose 3,5-epimerase | dTDP-4-dehydro-6-deoxy-L-mannose(2-) <-> dTDP-4-dehydro-6-deoxy-alpha-D-glucose | intracellular | 5.1.3.13 | - | -
dTDPglucose 4,6-hydro-lyase | H2O + dTDP-4-dehydro-6-deoxy-alpha-D-glucose <-> dTDP-alpha-D-glucose | intracellular | 4.2.1.46 | Lreu_1055 or MetaCyc_GC7Y_1115_MONOMER | -

Genes: Lreu_1206, Lreu_0636, Lreu_1054, MetaCyc_GC7Y_1114_MONOMER, Lreu_1055, MetaCyc_GC7Y_1115_MONOMER, Lreu_0380, MetaCyc_GC7Y_387_MONOMER

Subsystem: Streptomycin biosynthesis